One subsystem of Lactobacillus sp. 66c (Tjmoutinho/Lactobacillus), a genome-scale metabolic model of Lactobacillus equicursoris 66c: 7 reactions and 9 genes.
The model file names no subsystems; reactions are grouped by the subsystem or pathway that their identifiers have in BiGG, VMH, KEGG or MetaCyc, so a group may be only a fragment of its pathway.

reaction | equation | compartment | EC | gene rule | PMID
D-xylose aldose-ketose-isomerase | Xylose <=> D-Lyxulose | cytosol | 5.3.1.5 | 872326_._3_._peg_._1783 | -
UTP:alpha-D-glucose-1-phosphate uridylyltransferase | UTP + Glucose-1-phosphate <=> PPi + UDP-glucose | cytosol | 2.7.7.9 | 872326_._3_._peg_._46 | -
rxn05122 | H2O + Digalacturonate <=> 2 D-Galacturonate | cytosol | 3.2.1.67 | 872326_._3_._peg_._1924 | -
L-ribulose-5-phosphate 3-epimerase | L-ribulose-5-phosphate <=> L-Xylulose 5-phosphate | cytosol | 5.-.-.-, 5.1.3.1, 5.1.3.22 | 872326_._3_._peg_._660 | -
L-Arabitol:NADP+ 1-oxidoreductase | NADP + L-Lyxitol <=> NADPH + H+ + L-Arabinose | cytosol | 1.1.1.21 | 872326_._3_._peg_._1580 or 872326_._3_._peg_._603 | -
L-Arabinose aldose-ketose-isomerase | L-Arabinose <=> L-Ribulose | cytosol | 5.3.1.4 | 872326_._3_._peg_._667 | -
L-xylulose 1-phosphate glycolaldehyde-lyase (glycerone-phosphate-forming) | L-Xylulose 1-phosphate <=> Glycerone-phosphate + Glycolaldehyde | cytosol | 4.1.2.19 | 872326_._3_._peg_._1011 or 872326_._3_._peg_._1219 | -

Genes: 872326_._3_._peg_._667, 872326_._3_._peg_._1783, 872326_._3_._peg_._46, 872326_._3_._peg_._1924, 872326_._3_._peg_._660, 872326_._3_._peg_._1580, 872326_._3_._peg_._603, 872326_._3_._peg_._1011, 872326_._3_._peg_._1219

Subsystem: Pentose and glucuronate interconversions